1673725.3 (emmamglass/ProbioticsAndWomensHealth): Tryptophan metabolism
Organism: Peptoniphilus lacydonensis
4 reactions and 6 genes.
The model file names no subsystems; reactions are grouped by the subsystem or pathway that their identifiers have in BiGG, VMH, KEGG or MetaCyc, so a group may be only a fragment of its pathway.
Gene identifiers with a prefix, such as faa:HMPREF0389_01027, appear to be sequence matches in KEGG and can belong to other species.

1. 5-Hydroxyindoleacetaldehyde:NAD+ oxidoreductase, EC 1.2.1.3
   5-Hydroxyindoleacetaldehyde + H2O + NAD <=> 5-Hydroxyindoleacetate + NADH + 2 H+  (cytosol)
   Genes: faa:HMPREF0389_01027 or phar:NCTC13077_00186

2. Indole-3-acetaldehyde:NAD+ oxidoreductase, EC 1.2.1.3
   Indoleacetaldehyde + H2O + NAD <=> Indoleacetate + NADH + 2 H+  (cytosol)
   Genes: faa:HMPREF0389_01027 or phar:NCTC13077_00186

3. Indole Acetamide Hydrolase, EC 3.5.1.4
   Indole-3-acetamide + H2O => NH3 + Indoleacetate  (cytosol)
   Genes: pgm:PGRAT_07945 or vei:Veis_0353 or lagg:B0E33_10030

4. L-Tryptophan Indole-Lyase (Deaminating; Pyruvate-Forming), EC 4.1.99.1
   L-Tryptophan + H2O <=> indol + NH3 + Pyruvate  (cytosol)
   Genes: fnc:HMPREF0946_01787